Vitamin B6 metabolism in Enterococcus faecalis 5952
Subsystem of AGORA2 Enterococcus faecalis 5952, a genome-scale metabolic model of Enterococcus faecalis 5952, version 2.01. It holds 4 reactions and 5 genes.

reaction | equation | compartment | EC | gene rule | PMID
4HTHRS: 4-Hydroxy-L-threonine synthase | Water + O-Phospho-4-hydroxy-L-threonine -> 4-Hydroxy-L-threonine + hydrogenphosphate | cytosol | 4.2.3.1 | UMY_RS05605 | -
E4PD: Erythrose 4-phosphate dehydrogenase | D-Erythrose 4-phosphate + Water + Nicotinamide adenine dinucleotide <-> 4-Phospho-D-erythronate + 2 proton + Nicotinamide adenine dinucleotide - reduced | cytosol | 1.2.1.72 | 1158670.3.1825.peg | -
PERD: Erythronate 4-phosphate (4per) dehydrogenase | 4-Phospho-D-erythronate + Nicotinamide adenine dinucleotide <-> proton + Nicotinamide adenine dinucleotide - reduced + 2-Oxo-3-hydroxy-4-phosphobutanoate | cytosol | 1.1.1.290 | 1158670.3.2776_4.peg | -
PYDXK: Pyridoxal Kinase | ATP + Pyridoxal -> ADP + proton + Pyridoxal 5-phosphate | cytosol | 2.7.1.35 | 1158670.3.1830_12.peg or 1158670.3.192_12.peg | -